# Metabolic pathways - Mycobacterium tuberculosis CDC1551 (part 1 of 7)
KEGG pathway mtc01100
Organism: Mycobacterium tuberculosis CDC1551 (Prokaryotes > Bacteria > Actinomycetota > Mycobacterium)
The steps and any description are KEGG's general ones. This genome's genes are matched to them by orthology.
Class: Pathway map

Fatty acid biosynthesis, elongation (module M00083, complete in this genome)
1) Acetyl-[acyl-carrier protein] + Malonyl-[acyl-carrier protein] <=> Acetoacetyl-[acp]. Acetyl-[acyl-carrier protein] + Malonyl-[acyl-carrier protein] <=> Acetoacetyl-[acp] + CO2 + Acyl-carrier protein (R04355, EC 2.3.1.-). Catalysed by fatty acid synthase, bacteria type: MT2600.
2) Acetoacetyl-[acp] <=> (3R)-3-Hydroxybutanoyl-[acyl-carrier protein]. (3R)-3-Hydroxybutanoyl-[acyl-carrier protein] + NADP+ <=> Acetoacetyl-[acp] + NADPH + H+ (R04533, EC 1.1.1.100, 2.3.1.-). Catalysed by 3-oxoacyl-[acyl-carrier protein] reductase: fabG-1 (MT0256), MT1393; fatty acid synthase, bacteria type: MT2600.
3) (3R)-3-Hydroxybutanoyl-[acyl-carrier protein] <=> But-2-enoyl-[acyl-carrier protein]. (3R)-3-Hydroxybutanoyl-[acyl-carrier protein] <=> But-2-enoyl-[acyl-carrier protein] + H2O (R04428, EC 2.3.1.-). Catalysed by fatty acid synthase, bacteria type: MT2600.
4) But-2-enoyl-[acyl-carrier protein] <=> Butyryl-[acp]. Butyryl-[acp] + NAD+ <=> But-2-enoyl-[acyl-carrier protein] + NADH + H+ (R04429, EC 2.3.1.-). Catalysed by fatty acid synthase, bacteria type: MT2600.
5) Butyryl-[acp] + Malonyl-[acyl-carrier protein] <=> 3-Oxohexanoyl-[acp]. Butyryl-[acp] + Malonyl-[acyl-carrier protein] <=> 3-Oxohexanoyl-[acp] + CO2 + Acyl-carrier protein (R04952, EC 2.3.1.-). Catalysed by fatty acid synthase, bacteria type: MT2600.
6) 3-Oxohexanoyl-[acp] <=> (3R)-3-Hydroxyhexanoyl-[acyl-carrier protein]. (3R)-3-Hydroxyhexanoyl-[acyl-carrier protein] + NADP+ <=> 3-Oxohexanoyl-[acp] + NADPH + H+ (R04953, EC 1.1.1.100, 2.3.1.-). Catalysed by 3-oxoacyl-[acyl-carrier protein] reductase: fabG-1, MT1393; fatty acid synthase, bacteria type: MT2600.
7) (3R)-3-Hydroxyhexanoyl-[acyl-carrier protein] <=> trans-Hex-2-enoyl-[acp]. (3R)-3-Hydroxyhexanoyl-[acyl-carrier protein] <=> trans-Hex-2-enoyl-[acp] + H2O (R04954, EC 2.3.1.-). Catalysed by fatty acid synthase, bacteria type: MT2600.
8) trans-Hex-2-enoyl-[acp] <=> Hexanoyl-[acp]. Hexanoyl-[acp] + NAD+ <=> trans-Hex-2-enoyl-[acp] + NADH + H+ (R04955, EC 2.3.1.-). Catalysed by fatty acid synthase, bacteria type: MT2600.
9) Hexanoyl-[acp] + Malonyl-[acyl-carrier protein] <=> 3-Oxooctanoyl-[acp]. Hexanoyl-[acp] + Malonyl-[acyl-carrier protein] <=> 3-Oxooctanoyl-[acp] + CO2 + Acyl-carrier protein (R04957, EC 2.3.1.-). Catalysed by fatty acid synthase, bacteria type: MT2600.
10) 3-Oxooctanoyl-[acp] <=> (3R)-3-Hydroxyoctanoyl-[acyl-carrier protein]. (3R)-3-Hydroxyoctanoyl-[acyl-carrier protein] + NADP+ <=> 3-Oxooctanoyl-[acp] + NADPH + H+ (R04536, EC 1.1.1.100, 2.3.1.-). Catalysed by 3-oxoacyl-[acyl-carrier protein] reductase: fabG-1, MT1393; fatty acid synthase, bacteria type: MT2600.
11) (3R)-3-Hydroxyoctanoyl-[acyl-carrier protein] <=> trans-Oct-2-enoyl-[acp]. (3R)-3-Hydroxyoctanoyl-[acyl-carrier protein] <=> trans-Oct-2-enoyl-[acp] + H2O (R04537, EC 2.3.1.-). Catalysed by fatty acid synthase, bacteria type: MT2600.
12) trans-Oct-2-enoyl-[acp] <=> Octanoyl-[acp]. Octanoyl-[acp] + NAD+ <=> trans-Oct-2-enoyl-[acp] + NADH + H+ (R04958, EC 2.3.1.-). Catalysed by fatty acid synthase, bacteria type: MT2600.
13) Octanoyl-[acp] + Malonyl-[acyl-carrier protein] <=> 3-Oxodecanoyl-[acp]. Octanoyl-[acp] + Malonyl-[acyl-carrier protein] <=> 3-Oxodecanoyl-[acp] + CO2 + Acyl-carrier protein (R04960, EC 2.3.1.-). Catalysed by fatty acid synthase, bacteria type: MT2600.
14) 3-Oxodecanoyl-[acp] <=> (3R)-3-Hydroxydecanoyl-[acyl-carrier protein]. (3R)-3-Hydroxydecanoyl-[acyl-carrier protein] + NADP+ <=> 3-Oxodecanoyl-[acp] + NADPH (R04534, EC 1.1.1.100, 2.3.1.-). Catalysed by 3-oxoacyl-[acyl-carrier protein] reductase: fabG-1, MT1393; fatty acid synthase, bacteria type: MT2600.
15) (3R)-3-Hydroxydecanoyl-[acyl-carrier protein] <=> trans-Dec-2-enoyl-[acp]. (3R)-3-Hydroxydecanoyl-[acyl-carrier protein] <=> trans-Dec-2-enoyl-[acp] + H2O (R04535, EC 2.3.1.-). Catalysed by fatty acid synthase, bacteria type: MT2600.
16) trans-Dec-2-enoyl-[acp] <=> Decanoyl-[acp]. Decanoyl-[acp] + NAD+ <=> trans-Dec-2-enoyl-[acp] + NADH + H+ (R04961, EC 2.3.1.-). Catalysed by fatty acid synthase, bacteria type: MT2600.
17) Decanoyl-[acp] + Malonyl-[acyl-carrier protein] <=> 3-Oxododecanoyl-[acp]. Decanoyl-[acp] + Malonyl-[acyl-carrier protein] <=> 3-Oxododecanoyl-[acp] + CO2 + Acyl-carrier protein (R04963, EC 2.3.1.-). Catalysed by fatty acid synthase, bacteria type: MT2600.
18) 3-Oxododecanoyl-[acp] <=> (3R)-3-Hydroxydodecanoyl-[acyl-carrier protein]. (3R)-3-Hydroxydodecanoyl-[acyl-carrier protein] + NADP+ <=> 3-Oxododecanoyl-[acp] + NADPH + H+ (R04964, EC 1.1.1.100, 2.3.1.-). Catalysed by 3-oxoacyl-[acyl-carrier protein] reductase: fabG-1, MT1393; fatty acid synthase, bacteria type: MT2600.
19) (3R)-3-Hydroxydodecanoyl-[acyl-carrier protein] <=> trans-Dodec-2-enoyl-[acp]. (3R)-3-Hydroxydodecanoyl-[acyl-carrier protein] <=> trans-Dodec-2-enoyl-[acp] + H2O (R04965, EC 2.3.1.-). Catalysed by fatty acid synthase, bacteria type: MT2600.
20) trans-Dodec-2-enoyl-[acp] <=> Dodecanoyl-[acyl-carrier protein]. Dodecanoyl-[acyl-carrier protein] + NAD+ <=> trans-Dodec-2-enoyl-[acp] + NADH + H+ (R04724, EC 2.3.1.-). Catalysed by fatty acid synthase, bacteria type: MT2600.
21) Dodecanoyl-[acyl-carrier protein] + Malonyl-[acyl-carrier protein] <=> 3-Oxotetradecanoyl-[acp]. Dodecanoyl-[acyl-carrier protein] + Malonyl-[acyl-carrier protein] <=> 3-Oxotetradecanoyl-[acp] + CO2 + Acyl-carrier protein (R04726, EC 2.3.1.-). Catalysed by fatty acid synthase, bacteria type: MT2600.
22) 3-Oxotetradecanoyl-[acp] <=> (3R)-3-Hydroxytetradecanoyl-[acyl-carrier protein]. (3R)-3-Hydroxytetradecanoyl-[acyl-carrier protein] + NADP+ <=> 3-Oxotetradecanoyl-[acp] + NADPH + H+ (R04566, EC 1.1.1.100, 2.3.1.-). Catalysed by 3-oxoacyl-[acyl-carrier protein] reductase: fabG-1, MT1393; fatty acid synthase, bacteria type: MT2600.
23) (3R)-3-Hydroxytetradecanoyl-[acyl-carrier protein] <=> trans-Tetradec-2-enoyl-[acp]. (3R)-3-Hydroxytetradecanoyl-[acyl-carrier protein] <=> trans-Tetradec-2-enoyl-[acp] + H2O (R04568, EC 2.3.1.-). Catalysed by fatty acid synthase, bacteria type: MT2600.
24) trans-Tetradec-2-enoyl-[acp] <=> Tetradecanoyl-[acp]. Tetradecanoyl-[acp] + NAD+ <=> trans-Tetradec-2-enoyl-[acp] + NADH + H+ (R04966, EC 2.3.1.-). Catalysed by fatty acid synthase, bacteria type: MT2600.
25) Tetradecanoyl-[acp] + Malonyl-[acyl-carrier protein] <=> 3-Oxohexadecanoyl-[acp]. Tetradecanoyl-[acp] + Malonyl-[acyl-carrier protein] <=> 3-Oxohexadecanoyl-[acp] + CO2 + Acyl-carrier protein (R04968, EC 2.3.1.-). Catalysed by fatty acid synthase, bacteria type: MT2600.
26) 3-Oxohexadecanoyl-[acp] <=> (3R)-3-Hydroxypalmitoyl-[acyl-carrier protein]. (3R)-3-Hydroxypalmitoyl-[acyl-carrier protein] + NADP+ <=> 3-Oxohexadecanoyl-[acp] + NADPH + H+ (R04543, EC 1.1.1.100, 2.3.1.-). Catalysed by 3-oxoacyl-[acyl-carrier protein] reductase: fabG-1, MT1393; fatty acid synthase, bacteria type: MT2600.
27) (3R)-3-Hydroxypalmitoyl-[acyl-carrier protein] <=> trans-Hexadec-2-enoyl-[acp]. (3R)-3-Hydroxypalmitoyl-[acyl-carrier protein] <=> trans-Hexadec-2-enoyl-[acp] + H2O (R04544, EC 2.3.1.-). Catalysed by fatty acid synthase, bacteria type: MT2600.
28) trans-Hexadec-2-enoyl-[acp] <=> Hexadecanoyl-[acp]. Hexadecanoyl-[acp] + NAD+ <=> trans-Hexadec-2-enoyl-[acp] + NADH + H+ (R04969, EC 2.3.1.-). Catalysed by fatty acid synthase, bacteria type: MT2600.

beta-Oxidation (module M00087, complete in this genome)
1) Palmitoyl-CoA <=> trans-Hexadec-2-enoyl-CoA. Palmitoyl-CoA + FAD <=> trans-Hexadec-2-enoyl-CoA + FADH2 (R01279, EC 1.3.8.7, 1.3.8.8). Catalysed by acyl-CoA dehydrogenase: MT0139, MT0163, MT0241, MT1003, MT1719, MT3227; long-chain-acyl-CoA dehydrogenase: MT2796.
2) trans-Hexadec-2-enoyl-CoA <=> (S)-3-Hydroxyhexadecanoyl-CoA. (S)-3-Hydroxyhexadecanoyl-CoA <=> trans-Hexadec-2-enoyl-CoA + H2O (R04738, EC 4.2.1.17). Catalysed by enoyl-CoA hydratase: MT1100, MT1518, MT2560, MT3124; 3-hydroxyacyl-CoA dehydrogenase / enoyl-CoA hydratase / 3-hydroxybutyryl-CoA epimerase: MT0883.
3) (S)-3-Hydroxyhexadecanoyl-CoA <=> 3-Oxopalmitoyl-CoA. (S)-3-Hydroxyhexadecanoyl-CoA + NAD+ <=> 3-Oxopalmitoyl-CoA + NADH + H+ (R04737, EC 1.1.1.35). Catalysed by 3-hydroxyacyl-CoA dehydrogenase / enoyl-CoA hydratase / 3-hydroxybutyryl-CoA epimerase: MT0883.
4) 3-Oxopalmitoyl-CoA <=> Tetradecanoyl-CoA + Acetyl-CoA. Tetradecanoyl-CoA + Acetyl-CoA <=> CoA + 3-Oxopalmitoyl-CoA (R03991, EC 2.3.1.16). Catalysed by acetyl-CoA acyltransferase: MT3650, MT3660, MT2860.
5) Tetradecanoyl-CoA <=> trans-Tetradec-2-enoyl-CoA. Tetradecanoyl-CoA + FAD <=> trans-Tetradec-2-enoyl-CoA + FADH2 (R03990, EC 1.3.8.7, 1.3.8.8). Catalysed by acyl-CoA dehydrogenase: MT0139, MT0163, MT0241, MT1003, MT1719, MT3227; long-chain-acyl-CoA dehydrogenase: MT2796.
6) trans-Tetradec-2-enoyl-CoA <=> (S)-3-Hydroxytetradecanoyl-CoA. (S)-3-Hydroxytetradecanoyl-CoA <=> trans-Tetradec-2-enoyl-CoA + H2O (R04740, EC 4.2.1.17). Catalysed by enoyl-CoA hydratase: MT1100, MT1518, MT2560, MT3124; 3-hydroxyacyl-CoA dehydrogenase / enoyl-CoA hydratase / 3-hydroxybutyryl-CoA epimerase: MT0883.
7) (S)-3-Hydroxytetradecanoyl-CoA <=> 3-Oxotetradecanoyl-CoA. (S)-3-Hydroxytetradecanoyl-CoA + NAD+ <=> 3-Oxotetradecanoyl-CoA + NADH (R04739, EC 1.1.1.35). Catalysed by 3-hydroxyacyl-CoA dehydrogenase / enoyl-CoA hydratase / 3-hydroxybutyryl-CoA epimerase: MT0883.
8) 3-Oxotetradecanoyl-CoA <=> Lauroyl-CoA + Acetyl-CoA. Lauroyl-CoA + Acetyl-CoA <=> CoA + 3-Oxotetradecanoyl-CoA (R03858, EC 2.3.1.16). Catalysed by acetyl-CoA acyltransferase: MT3650, MT3660, MT2860.
9) Lauroyl-CoA <=> 2-trans-Dodecenoyl-CoA. Lauroyl-CoA + FAD <=> 2-trans-Dodecenoyl-CoA + FADH2 (R03857, EC 1.3.8.7, 1.3.8.8). Catalysed by acyl-CoA dehydrogenase: MT0139, MT0163, MT0241, MT1003, MT1719, MT3227; long-chain-acyl-CoA dehydrogenase: MT2796.
10) 2-trans-Dodecenoyl-CoA <=> (S)-3-Hydroxydodecanoyl-CoA. (S)-3-Hydroxydodecanoyl-CoA <=> 2-trans-Dodecenoyl-CoA + H2O (R04170, EC 4.2.1.17). Catalysed by enoyl-CoA hydratase: MT1100, MT1518, MT2560, MT3124; 3-hydroxyacyl-CoA dehydrogenase / enoyl-CoA hydratase / 3-hydroxybutyryl-CoA epimerase: MT0883.
11) (S)-3-Hydroxydodecanoyl-CoA <=> 3-Oxododecanoyl-CoA. (S)-3-Hydroxydodecanoyl-CoA + NAD+ <=> 3-Oxododecanoyl-CoA + NADH + H+ (R04741, EC 1.1.1.35). Catalysed by 3-hydroxyacyl-CoA dehydrogenase / enoyl-CoA hydratase / 3-hydroxybutyryl-CoA epimerase: MT0883.
12) 3-Oxododecanoyl-CoA <=> Decanoyl-CoA + Acetyl-CoA. Decanoyl-CoA + Acetyl-CoA <=> CoA + 3-Oxododecanoyl-CoA (R04742, EC 2.3.1.16). Catalysed by acetyl-CoA acyltransferase: MT3650, MT3660, MT2860.
13) Decanoyl-CoA <=> trans-Dec-2-enoyl-CoA. Decanoyl-CoA + FAD <=> trans-Dec-2-enoyl-CoA + FADH2 (R04754, EC 1.3.8.7, 1.3.8.8). Catalysed by acyl-CoA dehydrogenase: MT0139, MT0163, MT0241, MT1003, MT1719, MT3227; long-chain-acyl-CoA dehydrogenase: MT2796.
14) trans-Dec-2-enoyl-CoA <=> (S)-Hydroxydecanoyl-CoA. (S)-Hydroxydecanoyl-CoA <=> trans-Dec-2-enoyl-CoA + H2O (R04744, EC 4.2.1.17). Catalysed by enoyl-CoA hydratase: MT1100, MT1518, MT2560, MT3124; 3-hydroxyacyl-CoA dehydrogenase / enoyl-CoA hydratase / 3-hydroxybutyryl-CoA epimerase: MT0883.
15) (S)-Hydroxydecanoyl-CoA <=> 3-Oxodecanoyl-CoA. Reaction R04743. No gene is listed for this step.
16) 3-Oxodecanoyl-CoA <=> Octanoyl-CoA + Acetyl-CoA. Octanoyl-CoA + Acetyl-CoA <=> CoA + 3-Oxodecanoyl-CoA (R03778, EC 2.3.1.16). Catalysed by acetyl-CoA acyltransferase: MT3650, MT3660, MT2860.
17) Octanoyl-CoA <=> trans-Oct-2-enoyl-CoA. Octanoyl-CoA + FAD <=> trans-Oct-2-enoyl-CoA + FADH2 (R03777, EC 1.3.8.7, 1.3.8.8). Catalysed by acyl-CoA dehydrogenase: MT0139, MT0163, MT0241, MT1003, MT1719, MT3227; long-chain-acyl-CoA dehydrogenase: MT2796.
18) trans-Oct-2-enoyl-CoA <=> (S)-3-Hydroxyoctanoyl-CoA. (S)-3-Hydroxyoctanoyl-CoA <=> trans-Oct-2-enoyl-CoA + H2O (R04746, EC 4.2.1.17). Catalysed by enoyl-CoA hydratase: MT1100, MT1518, MT2560, MT3124; 3-hydroxyacyl-CoA dehydrogenase / enoyl-CoA hydratase / 3-hydroxybutyryl-CoA epimerase: MT0883.
19) (S)-3-Hydroxyoctanoyl-CoA <=> 3-Oxooctanoyl-CoA. (S)-3-Hydroxyoctanoyl-CoA + NAD+ <=> 3-Oxooctanoyl-CoA + NADH + H+ (R04745, EC 1.1.1.35). Catalysed by 3-hydroxyacyl-CoA dehydrogenase / enoyl-CoA hydratase / 3-hydroxybutyryl-CoA epimerase: MT0883.
20) 3-Oxooctanoyl-CoA <=> Hexanoyl-CoA + Acetyl-CoA. Hexanoyl-CoA + Acetyl-CoA <=> CoA + 3-Oxooctanoyl-CoA (R04747, EC 2.3.1.16). Catalysed by acetyl-CoA acyltransferase: MT3650, MT3660, MT2860.
21) Hexanoyl-CoA <=> trans-Hex-2-enoyl-CoA. Hexanoyl-CoA + FAD <=> trans-Hex-2-enoyl-CoA + FADH2 (R04751, EC 1.3.8.7, 1.3.8.8). Catalysed by acyl-CoA dehydrogenase: MT0139, MT0163, MT0241, MT1003, MT1719, MT3227; long-chain-acyl-CoA dehydrogenase: MT2796.
22) trans-Hex-2-enoyl-CoA <=> (S)-Hydroxyhexanoyl-CoA. (S)-Hydroxyhexanoyl-CoA <=> trans-Hex-2-enoyl-CoA + H2O (R04749, EC 4.2.1.17). Catalysed by enoyl-CoA hydratase: MT1100, MT1518, MT2560, MT3124; 3-hydroxyacyl-CoA dehydrogenase / enoyl-CoA hydratase / 3-hydroxybutyryl-CoA epimerase: MT0883.
23) (S)-Hydroxyhexanoyl-CoA <=> 3-Oxohexanoyl-CoA. (S)-Hydroxyhexanoyl-CoA + NAD+ <=> 3-Oxohexanoyl-CoA + NADH + H+ (R04748, EC 1.1.1.35). Catalysed by 3-hydroxyacyl-CoA dehydrogenase / enoyl-CoA hydratase / 3-hydroxybutyryl-CoA epimerase: MT0883.
24) 3-Oxohexanoyl-CoA <=> Butanoyl-CoA + Acetyl-CoA. Acetyl-CoA + Butanoyl-CoA <=> CoA + 3-Oxohexanoyl-CoA (R01177, EC 2.3.1.16, 2.3.1.9). Catalysed by acetyl-CoA C-acetyltransferase: MT0257, MT0882, MT0939, MT1104, phbA (MT1365), MT3623, MT3650, MT3660; acetyl-CoA acyltransferase: MT3650, MT3660, MT2860.
25) Butanoyl-CoA <=> Crotonoyl-CoA. Butanoyl-CoA + FAD <=> FADH2 + Crotonoyl-CoA (R01175, EC 1.3.8.7). Catalysed by acyl-CoA dehydrogenase: MT0139, MT0163, MT0241, MT1003, MT1719, MT3227.
26) Crotonoyl-CoA <=> (S)-3-Hydroxybutanoyl-CoA. (S)-3-Hydroxybutanoyl-CoA <=> Crotonoyl-CoA + H2O (R03026, EC 4.2.1.17). Catalysed by enoyl-CoA hydratase: MT1100, MT1518, MT2560, MT3124; 3-hydroxyacyl-CoA dehydrogenase / enoyl-CoA hydratase / 3-hydroxybutyryl-CoA epimerase: MT0883.
27) (S)-3-Hydroxybutanoyl-CoA <=> Acetoacetyl-CoA. (S)-3-Hydroxybutanoyl-CoA + NAD+ <=> Acetoacetyl-CoA + NADH + H+ (R01975, EC 1.1.1.35). Catalysed by 3-hydroxyacyl-CoA dehydrogenase / enoyl-CoA hydratase / 3-hydroxybutyryl-CoA epimerase: MT0883.
28) Acetoacetyl-CoA <=> Acetyl-CoA. 2 Acetyl-CoA <=> CoA + Acetoacetyl-CoA (R00238, EC 2.3.1.16, 2.3.1.9). Catalysed by acetyl-CoA C-acetyltransferase: MT0257, MT0882, MT0939, MT1104, phbA, MT3623, MT3650, MT3660; acetyl-CoA acyltransferase: MT3650, MT3660, MT2860.

Meromycolic acid biosynthesis, initiation and elongation FAS II (KasA and KasB) (module M00886, complete in this genome)
1) Acetyl-CoA <=> Malonyl-CoA. ATP + Acetyl-CoA + HCO3- <=> ADP + Orthophosphate + Malonyl-CoA (R00742, EC 6.4.1.2). Catalysed by acetyl-CoA carboxylase biotin carboxyl carrier protein: MT3317; acetyl-CoA/propionyl-CoA/long-chain acyl-CoA carboxylase, biotin carboxylase, biotin carboxyl carrier protein: bccA-3 (MT3384); acetyl-CoA/propionyl-CoA carboxylase carboxyl transferase subunit: pccB-2 (MT2307).
2) Malonyl-CoA + Acyl-carrier protein <=> Malonyl-[acyl-carrier protein]. Malonyl-CoA + Acyl-carrier protein <=> CoA + Malonyl-[acyl-carrier protein] (R01626, EC 2.3.1.39, 2.3.1.-). Catalysed by [acyl-carrier-protein] S-malonyltransferase: MT0677, fabD (MT2303); fatty acid synthase, bacteria type: MT2600.
3) Long-chain acyl-CoA + Malonyl-[acyl-carrier protein] => Long-chain 3-oxoacyl-[acyl-carrier protein]. Long-chain acyl-CoA + Malonyl-[acyl-carrier protein] <=> Long-chain 3-oxoacyl-[acyl-carrier protein] + CoA + CO2 (R13257, EC 2.3.1.301). Catalysed by mycobacterial beta-ketoacyl-[acyl-carrier protein] synthase III: fabH (MT0557).
4) From the product of step 2: Long-chain acyl-[acyl-carrier protein] + Malonyl-[acyl-carrier protein] => Long-chain 3-oxoacyl-[acyl-carrier protein]. Long-chain acyl-[acyl-carrier protein] + Malonyl-[acyl-carrier protein] <=> Long-chain 3-oxoacyl-[acyl-carrier protein] + CO2 + Acyl-carrier protein (R13258, EC 2.3.1.293). Catalysed by meromycolic acid 3-oxoacyl-[acyl-carrier protein] synthase I: fabF-1 (MT2305).
5) Long-chain 3-oxoacyl-[acyl-carrier protein] => Long-chain (3R)-3-hydroxyacyl-[acyl-carrier protein]. Long-chain (3R)-3-hydroxyacyl-[acyl-carrier protein] + NADP+ <=> Long-chain 3-oxoacyl-[acyl-carrier protein] + NADPH + H+ (R13259, EC 1.1.1.-). Catalysed by meromycolic acid 3-oxoacyl-[acyl-carrier protein] reductase: fabG-2 (MT1530).
6) Long-chain (3R)-3-hydroxyacyl-[acyl-carrier protein] => Long-chain trans-2-enoyl-[acyl-carrier protein]. Long-chain (3R)-3-hydroxyacyl-[acyl-carrier protein] <=> Long-chain trans-2-enoyl-[acyl-carrier protein] + H2O (R13260, EC 4.2.1.-). Catalysed by meromycolic acid (3R)-3-hydroxyacyl-[acyl-carrier protein] dehydratase HadA: MT0664; meromycolic acid (3R)-3-hydroxyacyl-[acyl-carrier protein] dehydratase HadB: MT0665.
7) Long-chain trans-2-enoyl-[acyl-carrier protein] => Long-chain acyl-[acyl-carrier protein]. Long-chain acyl-[acyl-carrier protein] + NAD+ <=> Long-chain trans-2-enoyl-[acyl-carrier protein] + NADH + H+ (R13261, EC 1.3.1.118). Catalysed by meromycolic acid enoyl-[acyl-carrier protein] reductase: inhA (MT1531).
8) From the product of step 2: Very-long-chain acyl-[acyl-carrier protein] + Malonyl-[acyl-carrier protein] => Very-long-chain 3-oxoacyl-[acyl-carrier protein]. Very-long-chain acyl-[acyl-carrier protein] + Malonyl-[acyl-carrier protein] <=> Very-long-chain 3-oxoacyl-[acyl-carrier protein] + CO2 + Acyl-carrier protein (R13262, EC 2.3.1.293). Catalysed by meromycolic acid 3-oxoacyl-[acyl-carrier protein] synthase I: fabF-1.
9) Very-long-chain 3-oxoacyl-[acyl-carrier protein] => Very-long-chain (3R)-3-hydroxyacyl-[acyl-carrier protein]. Very-long-chain (3R)-3-hydroxyacyl-[acyl-carrier protein] + NADP+ <=> Very-long-chain 3-oxoacyl-[acyl-carrier protein] + NADPH + H+ (R13263, EC 1.1.1.-). Catalysed by meromycolic acid 3-oxoacyl-[acyl-carrier protein] reductase: fabG-2.
10) Very-long-chain (3R)-3-hydroxyacyl-[acyl-carrier protein] => Very-long-chain trans-2-enoyl-[acyl-carrier protein]. Very-long-chain (3R)-3-hydroxyacyl-[acyl-carrier protein] <=> Very-long-chain trans-2-enoyl-[acyl-carrier protein] + H2O (R13264, EC 4.2.1.-). Catalysed by meromycolic acid (3R)-3-hydroxyacyl-[acyl-carrier protein] dehydratase HadA: MT0664; meromycolic acid (3R)-3-hydroxyacyl-[acyl-carrier protein] dehydratase HadB: MT0665.
11) Very-long-chain trans-2-enoyl-[acyl-carrier protein] => Very-long-chain acyl-[acyl-carrier protein]. Very-long-chain acyl-[acyl-carrier protein] + NAD+ <=> Very-long-chain trans-2-enoyl-[acyl-carrier protein] + NADH + H+ (R13265, EC 1.3.1.118). Catalysed by meromycolic acid enoyl-[acyl-carrier protein] reductase: inhA.
12) From the product of step 2: Ultra-long-chain mono-unsaturated acyl-[acyl-carrier protein] + Malonyl-[acyl-carrier protein] <=> Ultra-long-chain mono-unsaturated 3-oxo-fatty acyl-[acyl-carrier protein]. Ultra-long-chain mono-unsaturated acyl-[acyl-carrier protein] + Malonyl-[acyl-carrier protein] <=> Ultra-long-chain mono-unsaturated 3-oxo-fatty acyl-[acyl-carrier protein] + CO2 + Acyl-carrier protein (R13266, EC 2.3.1.293). Catalysed by meromycolic acid 3-oxoacyl-[acyl-carrier protein] synthase I: fabF-1.
13) Ultra-long-chain mono-unsaturated 3-oxo-fatty acyl-[acyl-carrier protein] <=> Ultra-long-chain mono-unsaturated (3R)-3-hydroxyacyl-[acyl-carrier protein]. Ultra-long-chain mono-unsaturated (3R)-3-hydroxyacyl-[acyl-carrier protein] + NADP+ <=> Ultra-long-chain mono-unsaturated 3-oxo-fatty acyl-[acyl-carrier protein] + NADPH + H+ (R13267, EC 1.1.1.-). Catalysed by meromycolic acid 3-oxoacyl-[acyl-carrier protein] reductase: fabG-2.
14) Ultra-long-chain mono-unsaturated (3R)-3-hydroxyacyl-[acyl-carrier protein] <=> Ultra-long-chain mono-unsaturated trans-2-enoyl-[acyl-carrier protein]. Ultra-long-chain mono-unsaturated (3R)-3-hydroxyacyl-[acyl-carrier protein] <=> Ultra-long-chain mono-unsaturated trans-2-enoyl-[acyl-carrier protein] + H2O (R13268, EC 4.2.1.-). Catalysed by meromycolic acid (3R)-3-hydroxyacyl-[acyl-carrier protein] dehydratase HadA: MT0664; meromycolic acid (3R)-3-hydroxyacyl-[acyl-carrier protein] dehydratase HadB: MT0665.
15) Ultra-long-chain mono-unsaturated trans-2-enoyl-[acyl-carrier protein] <=> Ultra-long-chain mono-unsaturated acyl-[acyl-carrier protein]. Ultra-long-chain mono-unsaturated acyl-[acyl-carrier protein] + NAD+ <=> Ultra-long-chain mono-unsaturated trans-2-enoyl-[acyl-carrier protein] + NADH + H+ (R13269, EC 1.3.1.118). Catalysed by meromycolic acid enoyl-[acyl-carrier protein] reductase: inhA.
16) From the product of step 2: Ultra-long-chain di-unsaturated acyl-[acyl-carrier protein] + Malonyl-[acyl-carrier protein] <=> Ultra-long-chain di-unsaturated 3-oxo-fatty acyl-[acyl-carrier protein]. Ultra-long-chain di-unsaturated acyl-[acyl-carrier protein] + Malonyl-[acyl-carrier protein] <=> Ultra-long-chain di-unsaturated 3-oxo-fatty acyl-[acyl-carrier protein] + CO2 + Acyl-carrier protein (R13270, EC 2.3.1.294). Catalysed by meromycolic acid 3-oxoacyl-[acyl-carrier protein] synthase II: fabF-2 (MT2306).
17) Ultra-long-chain di-unsaturated 3-oxo-fatty acyl-[acyl-carrier protein] <=> Ultra-long-chain di-unsaturated (3R)-3-hydroxyacyl-[acyl-carrier protein]. Ultra-long-chain di-unsaturated (3R)-3-hydroxyacyl-[acyl-carrier protein] + NADP+ <=> Ultra-long-chain di-unsaturated 3-oxo-fatty acyl-[acyl-carrier protein] + NADPH + H+ (R13271, EC 1.1.1.-). Catalysed by meromycolic acid 3-oxoacyl-[acyl-carrier protein] reductase: fabG-2.
18) Ultra-long-chain di-unsaturated (3R)-3-hydroxyacyl-[acyl-carrier protein] <=> Ultra-long-chain di-unsaturated trans-2-enoyl-[acyl-carrier protein]. Ultra-long-chain di-unsaturated (3R)-3-hydroxyacyl-[acyl-carrier protein] <=> Ultra-long-chain di-unsaturated trans-2-enoyl-[acyl-carrier protein] + H2O (R13272, EC 4.2.1.-). Catalysed by meromycolic acid (3R)-3-hydroxyacyl-[acyl-carrier protein] dehydratase HadB: MT0665; meromycolic acid (3R)-3-hydroxyacyl-[acyl-carrier protein] dehydratase HadC: MT0666.
19) Ultra-long-chain di-unsaturated trans-2-enoyl-[acyl-carrier protein] <=> Ultra-long-chain di-unsaturated acyl-[acyl-carrier protein]. Ultra-long-chain di-unsaturated acyl-[acyl-carrier protein] + NAD+ <=> Ultra-long-chain di-unsaturated trans-2-enoyl-[acyl-carrier protein] + NADH + H+ (R13273, EC 1.3.1.118). Catalysed by meromycolic acid enoyl-[acyl-carrier protein] reductase: inhA.

Citrate cycle (TCA cycle, Krebs cycle) (module M00009, complete in this genome)
1) Acetyl-CoA + Oxaloacetate <=> Citrate. Citrate + CoA <=> Acetyl-CoA + H2O + Oxaloacetate (R00351, EC 2.3.3.1, 2.3.3.5). Catalysed by citrate synthase: gltA-1 (MT0912), gltA-2 (MT0920); 2-methylcitrate synthase: gltA-3 (MT1163).
2) Citrate <=> Isocitrate. Citrate <=> cis-Aconitate + H2O (R01325, EC 4.2.1.3). Catalysed by aconitate hydratase A / 2-methylisocitrate dehydratase: acnA (MT1522). Then: Isocitrate <=> cis-Aconitate + H2O (R01900, EC 4.2.1.3). Catalysed by aconitate hydratase A / 2-methylisocitrate dehydratase: acnA. Alternatively: Citrate <=> Isocitrate (R01324, EC 4.2.1.3). Catalysed by aconitate hydratase A / 2-methylisocitrate dehydratase: acnA.
3) Isocitrate <=> 2-Oxoglutarate. Isocitrate + NADP+ <=> Oxalosuccinate + NADPH + H+ (R01899, EC 1.1.1.42). Catalysed by isocitrate dehydrogenase: icd-1 (MT0072), icd-2 (MT3442). Then: Oxalosuccinate <=> 2-Oxoglutarate + CO2 (R00268, EC 1.1.1.42). Catalysed by isocitrate dehydrogenase: icd-1, icd-2. Alternatively: Isocitrate + NADP+ <=> 2-Oxoglutarate + CO2 + NADPH + H+ (R00267, EC 1.1.1.42). Catalysed by isocitrate dehydrogenase: icd-1, icd-2.
4) 2-Oxoglutarate + Enzyme N6-(lipoyl)lysine => [Dihydrolipoyllysine-residue succinyltransferase] S-succinyldihydrolipoyllysine. 2-Oxoglutarate + Thiamin diphosphate <=> 3-Carboxy-1-hydroxypropyl-ThPP + CO2 (R00621, EC 1.2.4.2). Catalysed by multifunctional 2-oxoglutarate metabolism enzyme: sucA (MT1286). Then: 3-Carboxy-1-hydroxypropyl-ThPP + Enzyme N6-(lipoyl)lysine <=> [Dihydrolipoyllysine-residue succinyltransferase] S-succinyldihydrolipoyllysine + Thiamin diphosphate (R03316, EC 1.2.4.2). Catalysed by multifunctional 2-oxoglutarate metabolism enzyme: sucA. Alternatively: 2-Oxoglutarate + Enzyme N6-(lipoyl)lysine <=> [Dihydrolipoyllysine-residue succinyltransferase] S-succinyldihydrolipoyllysine + CO2 (R01700, EC 1.2.4.2). Catalysed by multifunctional 2-oxoglutarate metabolism enzyme: sucA.
5) [Dihydrolipoyllysine-residue succinyltransferase] S-succinyldihydrolipoyllysine => Succinyl-CoA + Enzyme N6-(dihydrolipoyl)lysine. Succinyl-CoA + Enzyme N6-(dihydrolipoyl)lysine <=> CoA + [Dihydrolipoyllysine-residue succinyltransferase] S-succinyldihydrolipoyllysine (R02570, EC 2.3.1.61). Catalysed by multifunctional 2-oxoglutarate metabolism enzyme: sucA.
6) Enzyme N6-(dihydrolipoyl)lysine <=> Enzyme N6-(lipoyl)lysine. Enzyme N6-(dihydrolipoyl)lysine + NAD+ <=> Enzyme N6-(lipoyl)lysine + NADH + H+ (R07618, EC 1.8.1.4). Catalysed by dihydrolipoyl dehydrogenase: lpdA-1 (MT0478).
  Alternative to steps 4-5: 2-Oxoglutarate <=> Succinyl-CoA. 2 Reduced ferredoxin + Succinyl-CoA + CO2 + 2 H+ <=> 2 Oxidized ferredoxin + 2-Oxoglutarate + CoA (R01197, EC 1.2.7.11, 1.2.7.3). Catalysed by 2-oxoglutarate/2-oxoacid ferredoxin oxidoreductase subunit alpha: MT2530; 2-oxoglutarate/2-oxoacid ferredoxin oxidoreductase subunit beta: MT2529.
7) Succinyl-CoA <=> Succinate. ATP + Succinate + CoA <=> ADP + Orthophosphate + Succinyl-CoA (R00405, EC 6.2.1.5). Catalysed by succinyl-CoA synthetase alpha subunit: sucD (MT0979); succinyl-CoA synthetase beta subunit: sucC (MT0978).
8) Succinate <=> Fumarate. Quinone + Succinate <=> Hydroquinone + Fumarate (R02164, EC 1.3.5.1). Catalysed by succinate dehydrogenase flavoprotein subunit: MT0262, sdhA (MT3419); succinate dehydrogenase iron-sulfur subunit: MT0261, sdhB (MT3420); succinate dehydrogenase cytochrome b subunit: sdhC (MT3417); succinate dehydrogenase membrane anchor subunit: sdhD (MT3418); succinate dehydrogenase flavoprotein subunit: frdA (MT1603); succinate dehydrogenase iron-sulfur subunit: frdB (MT1604); succinate dehydrogenase subunit C: frdC (MT1605); succinate dehydrogenase subunit D: frdD (MT1606).
9) Fumarate <=> (S)-Malate. (S)-Malate <=> Fumarate + H2O (R01082, EC 4.2.1.2). Catalysed by fumarate hydratase, class II: fum (MT1130).
10) (S)-Malate <=> Oxaloacetate. (S)-Malate + NAD+ <=> Oxaloacetate + NADH + H+ (R00342, EC 1.1.1.37). Catalysed by malate dehydrogenase: mdh (MT1278). Alternatively: (S)-Malate + Quinone <=> Oxaloacetate + Hydroquinone (R00361, EC 1.1.5.4). Catalysed by malate dehydrogenase (quinone): yojH (MT2918).

De novo purine biosynthesis, PRPP + glutamine => IMP (module M00048, complete in this genome)
1) 5-Phospho-alpha-D-ribose 1-diphosphate + L-Glutamine <=> 5-Phosphoribosylamine. 5-Phosphoribosylamine + Diphosphate + L-Glutamate <=> L-Glutamine + 5-Phospho-alpha-D-ribose 1-diphosphate + H2O (R01072, EC 2.4.2.14). Catalysed by amidophosphoribosyltransferase: purF (MT0829).
2) 5-Phosphoribosylamine <=> 5'-Phosphoribosylglycinamide. ATP + 5-Phosphoribosylamine + Glycine <=> ADP + Orthophosphate + 5'-Phosphoribosylglycinamide (R04144, EC 6.3.4.13). Catalysed by phosphoribosylamine---glycine ligase: purD (MT0796).
3) 5'-Phosphoribosylglycinamide <=> 5'-Phosphoribosyl-N-formylglycinamide. 10-Formyltetrahydrofolate + 5'-Phosphoribosylglycinamide <=> Tetrahydrofolate + 5'-Phosphoribosyl-N-formylglycinamide (R04325, EC 2.1.2.2). Catalysed by phosphoribosylglycinamide formyltransferase 1: purN (MT0983). Alternatively: Formate + ATP + 5'-Phosphoribosylglycinamide <=> ADP + Orthophosphate + 5'-Phosphoribosyl-N-formylglycinamide (R06974, EC 6.3.1.21). Catalysed by phosphoribosylglycinamide formyltransferase 2: purT (MT0401).
4) 5'-Phosphoribosyl-N-formylglycinamide <=> 2-(Formamido)-N1-(5'-phosphoribosyl)acetamidine. ATP + 5'-Phosphoribosyl-N-formylglycinamide + L-Glutamine + H2O <=> ADP + Orthophosphate + 2-(Formamido)-N1-(5'-phosphoribosyl)acetamidine + L-Glutamate (R04463, EC 6.3.5.3). Catalysed by phosphoribosylformylglycinamidine synthase subunit PurS: MT0812; phosphoribosylformylglycinamidine synthase subunit PurQ / glutaminase: purQ (MT0813); phosphoribosylformylglycinamidine synthase subunit PurL: purL (MT0823).
5) 2-(Formamido)-N1-(5'-phosphoribosyl)acetamidine <=> Aminoimidazole ribotide. ATP + 2-(Formamido)-N1-(5'-phosphoribosyl)acetamidine <=> ADP + Orthophosphate + Aminoimidazole ribotide (R04208, EC 6.3.3.1). Catalysed by phosphoribosylformylglycinamidine cyclo-ligase: purM (MT0830).
6) Aminoimidazole ribotide <=> 5-Carboxyamino-1-(5-phospho-D-ribosyl)imidazole. ATP + Aminoimidazole ribotide + HCO3- <=> ADP + Orthophosphate + 5-Carboxyamino-1-(5-phospho-D-ribosyl)imidazole (R07404, EC 6.3.4.18). Catalysed by 5-(carboxyamino)imidazole ribonucleotide synthase: purK (MT3376).
7) 5-Carboxyamino-1-(5-phospho-D-ribosyl)imidazole <=> 1-(5-Phospho-D-ribosyl)-5-amino-4-imidazolecarboxylate (R07405, EC 5.4.99.18). Catalysed by 5-(carboxyamino)imidazole ribonucleotide mutase: purE (MT3375).
8) 1-(5-Phospho-D-ribosyl)-5-amino-4-imidazolecarboxylate <=> 1-(5'-Phosphoribosyl)-5-amino-4-(N-succinocarboxamide)-imidazole. ATP + 1-(5-Phospho-D-ribosyl)-5-amino-4-imidazolecarboxylate + L-Aspartate <=> ADP + Orthophosphate + 1-(5'-Phosphoribosyl)-5-amino-4-(N-succinocarboxamide)-imidazole (R04591, EC 6.3.2.6). Catalysed by phosphoribosylaminoimidazole-succinocarboxamide synthase: purC (MT0804).
9) 1-(5'-Phosphoribosyl)-5-amino-4-(N-succinocarboxamide)-imidazole <=> 1-(5'-Phosphoribosyl)-5-amino-4-imidazolecarboxamide. 1-(5'-Phosphoribosyl)-5-amino-4-(N-succinocarboxamide)-imidazole <=> Fumarate + 1-(5'-Phosphoribosyl)-5-amino-4-imidazolecarboxamide (R04559, EC 4.3.2.2). Catalysed by adenylosuccinate lyase: purB (MT0801).
10) 1-(5'-Phosphoribosyl)-5-amino-4-imidazolecarboxamide <=> 1-(5'-Phosphoribosyl)-5-formamido-4-imidazolecarboxamide. 10-Formyltetrahydrofolate + 1-(5'-Phosphoribosyl)-5-amino-4-imidazolecarboxamide <=> Tetrahydrofolate + 1-(5'-Phosphoribosyl)-5-formamido-4-imidazolecarboxamide (R04560, EC 2.1.2.3). Catalysed by phosphoribosylaminoimidazolecarboxamide formyltransferase / IMP cyclohydrolase: purH (MT0984).
11) 1-(5'-Phosphoribosyl)-5-formamido-4-imidazolecarboxamide <=> IMP. IMP + H2O <=> 1-(5'-Phosphoribosyl)-5-formamido-4-imidazolecarboxamide (R01127, EC 3.5.4.10). Catalysed by phosphoribosylaminoimidazolecarboxamide formyltransferase / IMP cyclohydrolase: purH.

Pentose phosphate pathway (Pentose phosphate cycle) (module M00004, complete in this genome)
1) beta-D-Glucose 6-phosphate <=> D-Glucono-1,5-lactone 6-phosphate. beta-D-Glucose 6-phosphate + NADP+ <=> D-Glucono-1,5-lactone 6-phosphate + NADPH + H+ (R02736, EC 1.1.1.363, 1.1.1.49). Catalysed by glucose-6-phosphate 1-dehydrogenase: zwf-1 (MT1153), zwf-2 (MT1494). Alternatively: beta-D-Glucose 6-phosphate + NAD+ <=> D-Glucono-1,5-lactone 6-phosphate + NADH + H+ (R10907, EC 1.1.1.363). Catalysed by glucose-6-phosphate 1-dehydrogenase: zwf-1, zwf-2.
2) D-Glucono-1,5-lactone 6-phosphate <=> 6-Phospho-D-gluconate. D-Glucono-1,5-lactone 6-phosphate + H2O <=> 6-Phospho-D-gluconate (R02035, EC 3.1.1.31). Catalysed by 6-phosphogluconolactonase: MT1492.
3) 6-Phospho-D-gluconate <=> D-Ribulose 5-phosphate. 6-Phospho-D-gluconate + NADP+ <=> D-Ribulose 5-phosphate + CO2 + NADPH + H+ (R01528, EC 1.1.1.44). Catalysed by 6-phosphogluconate dehydrogenase: MT1154, gnd (MT1892). Alternatively: 6-Phospho-D-gluconate + NAD+ <=> D-Ribulose 5-phosphate + CO2 + NADH + H+ (R10221, EC 1.1.1.343). Catalysed by 6-phosphogluconate dehydrogenase: MT1154, gnd.
4) D-Ribulose 5-phosphate <=> D-Xylulose 5-phosphate (R01529, EC 5.1.3.1). Catalysed by ribulose-phosphate 3-epimerase: rpe (MT1452).
5) From the product of step 3: D-Ribulose 5-phosphate <=> D-Ribose 5-phosphate. D-Ribose 5-phosphate <=> D-Ribulose 5-phosphate (R01056, EC 5.3.1.6). Catalysed by ribose 5-phosphate isomerase B: MT2540.
6) D-Ribose 5-phosphate + D-Xylulose 5-phosphate <=> Sedoheptulose 7-phosphate + D-Glyceraldehyde 3-phosphate. Sedoheptulose 7-phosphate + D-Glyceraldehyde 3-phosphate <=> D-Ribose 5-phosphate + D-Xylulose 5-phosphate (R01641, EC 2.2.1.1). Catalysed by transketolase: tkt (MT1496).
7) Sedoheptulose 7-phosphate + D-Glyceraldehyde 3-phosphate <=> D-Erythrose 4-phosphate + D-Fructose 6-phosphate (R08575, EC 2.2.1.2). Catalysed by transaldolase: tal (MT1495).
